Glutamate metabolism in Mycobacterium abscessus 3A 0122 R
Subsystem of AGORA2 Mycobacterium abscessus 3A 0122 R, a genome-scale metabolic model of Mycobacterium abscessus 3A 0122 R, version 2.01. It holds 10 reactions and 17 genes.
Reactions are grouped by the subsystem they have in other AGORA2 strains.

reaction | equation | compartment | EC | gene rule | PMID
glutamate racemase | D-Glutamate <=> L-glutamate | cytoplasm | 5.1.1.3 | 1001715.3.1468.peg | -
Glutamine Synthetase | ATP + L-glutamate + Ammonium => ADP + L-glutamine + H+ + phosphate | cytoplasm | 6.3.1.2 | 1001715.3.1955_18.peg or 1001715.3.1968_18.peg | -
L-Glutamate:NADP+ oxidoreductase (transaminating) | 2 L-glutamate + NADP+ <=> 2-Oxoglutarate + L-glutamine + H+ + NADPH | cytoplasm | 1.4.1.13 | HJ87_RS24480 and (HJ87_RS24485 or HJ87_RS13025) | -
4-aminobutyrate transaminase | 4-Aminobutanoate + 2-Oxoglutarate => L-glutamate + Succinic semialdehyde | cytoplasm | 2.6.1.19 | HJ87_RS03485 or HJ87_RS20780 | -
Glutamate Decarboxylase | L-glutamate + H+ => 4-Aminobutanoate + CO2 | cytoplasm | 4.1.1.15 | HJ87_RS06345 | -
glutamate dehydrogenase (NAD) | L-glutamate + H2O + NAD+ => 2-Oxoglutarate + H+ + NADH + Ammonium | cytoplasm | 1.4.1.4 | 1001715.3.1658_7.peg or 1001715.3.4644_7.peg or 1001715.3.909_7.peg | -
glutamate dehydrogenase (NADP) | L-glutamate + H2O + NADP+ <=> 2-Oxoglutarate + H+ + NADPH + Ammonium | cytoplasm | 1.4.1.4 | 1001715.3.3969_8.peg | -
glutamate synthase (NADH2) | 2-Oxoglutarate + L-glutamine + H+ + NADH => 2 L-glutamate + NAD+ | cytoplasm | 1.4.1.13 | 1001715.3.146_1.peg or 1001715.3.147_2.peg or 1001715.3.2517_1.peg | -
1-pyrroline-5-carboxylate dehydrogenase | 1-Pyrroline-5-carboxylate + 2 H2O + NAD+ => L-glutamate + H+ + NADH | cytoplasm | 1.5.1.12 | HJ87_RS18800 | -
1-pyrroline-5-carboxylate dehydrogenase | L-Glutamate 5-semialdehyde + H2O + NAD+ => L-glutamate + 2 H+ + NADH | cytoplasm | 1.5.1.12 | HJ87_RS18800 | -